Pathway: Microbial metabolism in diverse environments - Psychromonas sp. CNPT3
KEGG pathway psy01120
Organism: Psychromonas sp. CNPT3 (Prokaryotes > Bacteria > other Gammaproteobacteria > Psychromonas)
Genes are placed on KEGG's reference pathway by orthology. The organism may not use every step.
Class: Pathway map

## Pentose phosphate pathway, non-oxidative phase, fructose-6P => ribose-5P (module M00007, complete in this genome)
Step 1: D-Fructose 6-phosphate + D-Glyceraldehyde 3-phosphate <=> D-Erythrose 4-phosphate + D-Xylulose 5-phosphate (R01067, EC 2.2.1.1). Catalysed by transketolase: PCNPT3_02645, PCNPT3_10875.
Step 2: D-Erythrose 4-phosphate + D-Fructose 6-phosphate <=> Sedoheptulose 7-phosphate + D-Glyceraldehyde 3-phosphate. Sedoheptulose 7-phosphate + D-Glyceraldehyde 3-phosphate <=> D-Erythrose 4-phosphate + D-Fructose 6-phosphate (R08575, EC 2.2.1.2). Catalysed by transaldolase: PCNPT3_10870.
Step 3: Sedoheptulose 7-phosphate + D-Glyceraldehyde 3-phosphate <=> D-Ribose 5-phosphate + D-Xylulose 5-phosphate (R01641, EC 2.2.1.1). Catalysed by transketolase: PCNPT3_02645, PCNPT3_10875.
Step 4: D-Xylulose 5-phosphate <=> D-Ribulose 5-phosphate. D-Ribulose 5-phosphate <=> D-Xylulose 5-phosphate (R01529, EC 5.1.3.1). Catalysed by ribulose-phosphate 3-epimerase: PCNPT3_12685.
Step 5: D-Ribulose 5-phosphate <=> D-Ribose 5-phosphate. D-Ribose 5-phosphate <=> D-Ribulose 5-phosphate (R01056, EC 5.3.1.6). Catalysed by ribose 5-phosphate isomerase A: PCNPT3_10770.

## Dissimilatory nitrate reduction, nitrate => ammonia (module M00530, complete in this genome)
Step 1: Nitrate => Nitrite. Nitrite + Acceptor + H2O <=> Nitrate + Reduced acceptor (R00798, EC 1.7.99.-). Catalysed by nitrate reductase (cytochrome): PCNPT3_06490; nitrate reductase (cytochrome), electron transfer subunit: PCNPT3_06485. Alternatively: 2 Ferrocytochrome + Nitrate <=> 2 Ferricytochrome + Nitrite + H2O (R03071, EC 1.9.6.1). Catalysed by nitrate reductase (cytochrome): PCNPT3_06490.
Step 2: Nitrite <=> Ammonia. Ammonia + 3 NAD+ + 2 H2O <=> Nitrite + 3 NADH + 3 H+ (R00787, EC 1.7.1.15). Catalysed by nitrite reductase (NADH) large subunit: PCNPT3_00740; nitrite reductase (NADH) small subunit: nirD (PCNPT3_00745).

## Phosphate acetyltransferase-acetate kinase pathway, acetyl-CoA => acetate (module M00579, complete in this genome)
Step 1: Acetyl-CoA <=> Acetyl phosphate. Acetyl-CoA + Orthophosphate <=> CoA + Acetyl phosphate (R00230, EC 2.3.1.8). Catalysed by phosphate acetyltransferase: PCNPT3_01960.
Step 2: Acetyl phosphate <=> Acetate. ATP + Acetate <=> ADP + Acetyl phosphate (R00315, EC 2.7.2.1). Catalysed by acetate kinase: PCNPT3_01965, PCNPT3_04990.

## CAM (Crassulacean acid metabolism), dark (module M00168, complete in this genome)
Step 1: Phosphoenolpyruvate + CO2 <=> Oxaloacetate. Orthophosphate + Oxaloacetate <=> H2O + Phosphoenolpyruvate + CO2 (R00345, EC 4.1.1.31). Catalysed by phosphoenolpyruvate carboxylase: PCNPT3_01670.
Step 2: Oxaloacetate <=> (S)-Malate. (S)-Malate + NAD+ <=> Oxaloacetate + NADH + H+ (R00342, EC 1.1.1.37). Catalysed by malate dehydrogenase: PCNPT3_02470.

## Reductive pentose phosphate cycle (Calvin cycle) (module M00165, partly present)
Step 1: CO2 + D-Ribulose 1,5-bisphosphate <=> 3-Phospho-D-glycerate. Reaction R00024. No gene is listed for this step.
Step 2: 3-Phospho-D-glycerate <=> 3-Phospho-D-glyceroyl phosphate. ATP + 3-Phospho-D-glycerate <=> ADP + 3-Phospho-D-glyceroyl phosphate (R01512, EC 2.7.2.3). Catalysed by phosphoglycerate kinase: PCNPT3_11070.
Step 3: 3-Phospho-D-glyceroyl phosphate <=> D-Glyceraldehyde 3-phosphate. D-Glyceraldehyde 3-phosphate + Orthophosphate + NAD+ <=> 3-Phospho-D-glyceroyl phosphate + NADH + H+ (R01061, EC 1.2.1.12). Catalysed by glyceraldehyde 3-phosphate dehydrogenase (phosphorylating): PCNPT3_05280.
Step 4: D-Glyceraldehyde 3-phosphate <=> Glycerone phosphate (R01015, EC 5.3.1.1). Catalysed by triosephosphate isomerase (TIM): tpiA (PCNPT3_06635).
Step 5: D-Glyceraldehyde 3-phosphate + Glycerone phosphate <=> D-Fructose 1,6-bisphosphate. D-Fructose 1,6-bisphosphate <=> Glycerone phosphate + D-Glyceraldehyde 3-phosphate (R01068, EC 4.1.2.13). Catalysed by fructose-bisphosphate aldolase, class I: PCNPT3_07800; fructose-bisphosphate aldolase, class II: PCNPT3_11065.
Step 6: D-Fructose 1,6-bisphosphate <=> D-Fructose 6-phosphate. D-Fructose 1,6-bisphosphate + H2O <=> D-Fructose 6-phosphate + Orthophosphate (R00762, EC 3.1.3.11). Catalysed by fructose-1,6-bisphosphatase II: glpX (PCNPT3_12900); fructose-1,6-bisphosphatase I: PCNPT3_00725.
Step 7: D-Fructose 6-phosphate + D-Glyceraldehyde 3-phosphate <=> D-Erythrose 4-phosphate + D-Xylulose 5-phosphate. Reaction R01067 (PCNPT3_02645, PCNPT3_10875), as in step 1 of module M00007.
Step 8: D-Erythrose 4-phosphate + Glycerone phosphate <=> Sedoheptulose 1,7-bisphosphate. Sedoheptulose 1,7-bisphosphate <=> Glycerone phosphate + D-Erythrose 4-phosphate (R01829, EC 4.1.2.13). Catalysed by fructose-bisphosphate aldolase, class I: PCNPT3_07800; fructose-bisphosphate aldolase, class II: PCNPT3_11065.
Step 9: From the product of step 7: D-Erythrose 4-phosphate + D-Fructose 6-phosphate <=> Sedoheptulose 7-phosphate + D-Glyceraldehyde 3-phosphate. Reaction R08575 (PCNPT3_10870), as in step 2 of module M00007.
Step 10: From the product of step 8: Sedoheptulose 1,7-bisphosphate <=> Sedoheptulose 7-phosphate. Reaction R01845. No gene is listed for this step.
Step 11: Sedoheptulose 7-phosphate + D-Glyceraldehyde 3-phosphate <=> D-Ribose 5-phosphate + D-Xylulose 5-phosphate. Reaction R01641 (PCNPT3_02645, PCNPT3_10875), as in step 3 of module M00007.
Step 12: D-Ribose 5-phosphate <=> D-Ribulose 5-phosphate. Reaction R01056 (PCNPT3_10770), as in step 5 of module M00007.
Step 13: From the product of step 11: D-Xylulose 5-phosphate <=> D-Ribulose 5-phosphate. Reaction R01529 (PCNPT3_12685), as in step 4 of module M00007.
Step 14: D-Ribulose 5-phosphate <=> D-Ribulose 1,5-bisphosphate. Reaction R01523. No gene is listed for this step.

## Reductive citrate cycle (Arnon-Buchanan cycle) (module M00173, partly present)
Step 1: Acetyl-CoA <=> Pyruvate. Reaction R01196 or R10866. No gene is listed for this step.
Step 2: Pyruvate <=> Phosphoenolpyruvate. ATP + Pyruvate + H2O <=> AMP + Phosphoenolpyruvate + Orthophosphate (R00199, EC 2.7.9.2). Catalysed by pyruvate, water dikinase: PCNPT3_07755.
Step 3: Phosphoenolpyruvate <=> Oxaloacetate. Reaction R00345 (PCNPT3_01670), as in step 1 of module M00168.
Step 4: Oxaloacetate <=> (S)-Malate. Reaction R00342 (PCNPT3_02470), as in step 2 of module M00168.
Step 5: (S)-Malate <=> Fumarate. (S)-Malate <=> Fumarate + H2O (R01082, EC 4.2.1.2). Catalysed by fumarate hydratase, class I: PCNPT3_05955.
Step 6: Fumarate <=> Succinate. Quinone + Succinate <=> Hydroquinone + Fumarate (R02164, EC 1.3.5.1). Catalysed by succinate dehydrogenase flavoprotein subunit: sdhA (PCNPT3_05030); succinate dehydrogenase iron-sulfur subunit: PCNPT3_05035; succinate dehydrogenase cytochrome b subunit: PCNPT3_05020; succinate dehydrogenase membrane anchor subunit: PCNPT3_05025; succinate dehydrogenase flavoprotein subunit: PCNPT3_02030; succinate dehydrogenase iron-sulfur subunit: PCNPT3_02025; succinate dehydrogenase subunit C: PCNPT3_02020; succinate dehydrogenase subunit D: PCNPT3_02015.
Step 7: Succinate <=> Succinyl-CoA. ATP + Succinate + CoA <=> ADP + Orthophosphate + Succinyl-CoA (R00405, EC 6.2.1.5). Catalysed by succinyl-CoA synthetase alpha subunit: PCNPT3_05055; succinyl-CoA synthetase beta subunit: PCNPT3_05050.
Step 8: Succinyl-CoA <=> 2-Oxoglutarate. Reaction R01197. No gene is listed for this step.
Step 9: 2-Oxoglutarate <=> Isocitrate. Isocitrate + NADP+ <=> 2-Oxoglutarate + CO2 + NADPH + H+ (R00267, EC 1.1.1.42). Catalysed by isocitrate dehydrogenase: PCNPT3_03225.
Step 10: Isocitrate <=> cis-Aconitate. Isocitrate <=> cis-Aconitate + H2O (R01900, EC 4.2.1.3). Catalysed by aconitate hydratase 2 / 2-methylisocitrate dehydratase: PCNPT3_09820.
Step 11: cis-Aconitate <=> Citrate. Citrate <=> cis-Aconitate + H2O (R01325, EC 4.2.1.3). Catalysed by aconitate hydratase 2 / 2-methylisocitrate dehydratase: PCNPT3_09820.
Step 12: Citrate <=> (3S)-Citryl-CoA. Reaction R01322. No gene is listed for this step.
Step 13: (3S)-Citryl-CoA <=> Oxaloacetate + Acetyl-CoA. Reaction R00354. No gene is listed for this step.

## Pentose phosphate pathway (Pentose phosphate cycle) (module M00004, partly present)
Step 1: beta-D-Glucose 6-phosphate <=> D-Glucono-1,5-lactone 6-phosphate. Reaction R02736 or R10907. No gene is listed for this step.
Step 2: D-Glucono-1,5-lactone 6-phosphate <=> 6-Phospho-D-gluconate. Reaction R02035. No gene is listed for this step.
Step 3: 6-Phospho-D-gluconate <=> D-Ribulose 5-phosphate. Reaction R01528 or R10221. No gene is listed for this step.
Step 4: D-Ribulose 5-phosphate <=> D-Xylulose 5-phosphate. Reaction R01529 (PCNPT3_12685), as in step 4 of module M00007.
Step 5: From the product of step 3: D-Ribulose 5-phosphate <=> D-Ribose 5-phosphate. Reaction R01056 (PCNPT3_10770), as in step 5 of module M00007.
Step 6: D-Ribose 5-phosphate + D-Xylulose 5-phosphate <=> Sedoheptulose 7-phosphate + D-Glyceraldehyde 3-phosphate. Reaction R01641 (PCNPT3_02645, PCNPT3_10875), as in step 3 of module M00007.
Step 7: Sedoheptulose 7-phosphate + D-Glyceraldehyde 3-phosphate <=> D-Erythrose 4-phosphate + D-Fructose 6-phosphate. Reaction R08575 (PCNPT3_10870), as in step 2 of module M00007.
Step 8: D-Erythrose 4-phosphate + D-Xylulose 5-phosphate <=> D-Fructose 6-phosphate + D-Glyceraldehyde 3-phosphate. Reaction R01067 (PCNPT3_02645, PCNPT3_10875), as in step 1 of module M00007.
Step 9: D-Fructose 6-phosphate <=> alpha-D-Glucose 6-phosphate. alpha-D-Glucose 6-phosphate <=> D-Fructose 6-phosphate (R13199, EC 5.3.1.9). Catalysed by glucose-6-phosphate isomerase: PCNPT3_02595.
Step 10: alpha-D-Glucose 6-phosphate <=> beta-D-Glucose 6-phosphate (R02739, EC 5.1.3.15, 5.3.1.9). Catalysed by glucose-6-phosphate 1-epimerase: PCNPT3_05285; glucose-6-phosphate isomerase: PCNPT3_02595.

## Semi-phosphorylative Entner-Doudoroff pathway, gluconate => glycerate-3P (module M00308, partly present)
Step 1: D-Gluconic acid <=> 2-Dehydro-3-deoxy-D-gluconate. Reaction R01538. No gene is listed for this step.
Step 2: 2-Dehydro-3-deoxy-D-gluconate <=> 2-Dehydro-3-deoxy-6-phospho-D-gluconate. ATP + 2-Dehydro-3-deoxy-D-gluconate <=> ADP + 2-Dehydro-3-deoxy-6-phospho-D-gluconate (R01541, EC 2.7.1.45). Catalysed by 2-dehydro-3-deoxygluconokinase: PCNPT3_00580.
Step 3: 2-Dehydro-3-deoxy-6-phospho-D-gluconate <=> D-Glyceraldehyde 3-phosphate + Pyruvate (R05605, EC 4.1.2.14). Catalysed by 2-dehydro-3-deoxyphosphogluconate aldolase / (4S)-4-hydroxy-2-oxoglutarate aldolase: PCNPT3_00585.
Step 4: D-Glyceraldehyde 3-phosphate <=> 3-Phospho-D-glyceroyl phosphate. Reaction R01061 (PCNPT3_05280), as in step 3 of module M00165.
Step 5: 3-Phospho-D-glyceroyl phosphate <=> 3-Phospho-D-glycerate. Reaction R01512 (PCNPT3_11070), as in step 2 of module M00165.

## Ectoine biosynthesis, aspartate => ectoine (module M00033, partly present)
Step 1: L-Aspartate <=> 4-Phospho-L-aspartate. ATP + L-Aspartate <=> ADP + 4-Phospho-L-aspartate (R00480, EC 2.7.2.4). Catalysed by aspartate kinase: PCNPT3_11800; bifunctional aspartokinase / homoserine dehydrogenase 1: thrA (PCNPT3_03780).
Step 2: 4-Phospho-L-aspartate <=> L-Aspartate 4-semialdehyde. L-Aspartate 4-semialdehyde + Orthophosphate + NADP+ <=> 4-Phospho-L-aspartate + NADPH + H+ (R02291, EC 1.2.1.11). Catalysed by aspartate-semialdehyde dehydrogenase: PCNPT3_05890, PCNPT3_11450.
Step 3: L-Aspartate 4-semialdehyde <=> L-2,4-Diaminobutanoate. L-Glutamate + L-Aspartate 4-semialdehyde <=> 2-Oxoglutarate + L-2,4-Diaminobutanoate (R06977, EC 2.6.1.76). Catalysed by diaminobutyrate-2-oxoglutarate transaminase: PCNPT3_08240.
Step 4: L-2,4-Diaminobutanoate <=> N(gamma)-Acetyldiaminobutyrate. Reaction R06978. No gene is listed for this step.
Step 5: N(gamma)-Acetyldiaminobutyrate <=> Ectoine. Reaction R06979. No gene is listed for this step.

## Further reactions
- 3-Hydroxypropionyl-CoA <=> Propenoyl-CoA. 3-Hydroxypropionyl-CoA <=> Propenoyl-CoA + H2O (R03045, EC 4.2.1.17). Catalysed by 3-hydroxyacyl-CoA dehydrogenase / enoyl-CoA hydratase / 3-hydroxybutyryl-CoA epimerase: PCNPT3_06870.
- Propenoyl-CoA <=> Propanoyl-CoA. Propanoyl-CoA + NADP+ <=> Propenoyl-CoA + NADPH + H+ (R00919, EC 1.3.1.-). Catalysed by acrylyl-CoA reductase (NADPH): PCNPT3_03705.
- Crotonoyl-CoA <=> (S)-3-Hydroxybutanoyl-CoA. (S)-3-Hydroxybutanoyl-CoA <=> Crotonoyl-CoA + H2O (R03026, EC 4.2.1.17). Catalysed by 3-hydroxyacyl-CoA dehydrogenase / enoyl-CoA hydratase / 3-hydroxybutyryl-CoA epimerase: PCNPT3_06870.
- (S)-3-Hydroxybutanoyl-CoA <=> Acetoacetyl-CoA. (S)-3-Hydroxybutanoyl-CoA + NAD+ <=> Acetoacetyl-CoA + NADH + H+ (R01975, EC 1.1.1.35). Catalysed by 3-hydroxyacyl-CoA dehydrogenase / enoyl-CoA hydratase / 3-hydroxybutyryl-CoA epimerase: PCNPT3_06870.
- Acetoacetyl-CoA <=> Acetyl-CoA. 2 Acetyl-CoA <=> CoA + Acetoacetyl-CoA (R00238, EC 2.3.1.16). Catalysed by acetyl-CoA acyltransferase: PCNPT3_06865.
- Acetaldehyde <=> Acetyl-CoA. Acetaldehyde + CoA + NAD+ <=> Acetyl-CoA + NADH + H+ (R00228, EC 1.2.1.10). Catalysed by acetaldehyde dehydrogenase / alcohol dehydrogenase: PCNPT3_01945.
- Oxaloacetate + Acetyl-CoA <=> Citrate. Citrate + CoA <=> Acetyl-CoA + H2O + Oxaloacetate (R00351, EC 2.3.3.1). Catalysed by citrate synthase: PCNPT3_05015.
- Isocitrate <=> Oxalosuccinate. Isocitrate + NADP+ <=> Oxalosuccinate + NADPH + H+ (R01899, EC 1.1.1.42). Catalysed by isocitrate dehydrogenase: PCNPT3_03225.
- Oxalosuccinate <=> 2-Oxoglutarate. Oxalosuccinate <=> 2-Oxoglutarate + CO2 (R00268, EC 1.1.1.42). Catalysed by isocitrate dehydrogenase: PCNPT3_03225.
- 2-Oxoglutarate <=> L-Glutamate. L-Glutamate + NADP+ + H2O <=> 2-Oxoglutarate + Ammonia + NADPH + H+ (R00248, EC 1.4.1.13). Catalysed by glutamate synthase (NADPH) large chain: PCNPT3_03230; glutamate synthase (NADPH) small chain: gltD (PCNPT3_03235).
- L-Lysine <=> D-Lysine (R00460, EC 5.1.1.10). Catalysed by amino-acid racemase: PCNPT3_04695.
- Glycine <=> L-Serine. 5,10-Methylenetetrahydrofolate + Glycine + H2O <=> Tetrahydrofolate + L-Serine (R00945, EC 2.1.2.1). Catalysed by glycine hydroxymethyltransferase: PCNPT3_04415.
- D-Glycerate <=> 2-Phospho-D-glycerate. D-Glycerate + ATP <=> 2-Phospho-D-glycerate + ADP (R08572, EC 2.7.1.165). Catalysed by glycerate 2-kinase: PCNPT3_10930.
- 2-Phospho-D-glycerate <=> Phosphoenolpyruvate. 2-Phospho-D-glycerate <=> Phosphoenolpyruvate + H2O (R00658, EC 4.2.1.11). Catalysed by enolase 1/2/3: eno (PCNPT3_10100).
- 5-Carboxy-2-pentenoyl-CoA <=> (3S)-3-Hydroxyadipyl-CoA. 5-Carboxy-2-pentenoyl-CoA + H2O <=> (3S)-3-Hydroxyadipyl-CoA (R06942, EC 4.2.1.17). Catalysed by 3-hydroxyacyl-CoA dehydrogenase / enoyl-CoA hydratase / 3-hydroxybutyryl-CoA epimerase: PCNPT3_06870.
- (3S)-3-Hydroxyadipyl-CoA <=> 3-Oxoadipyl-CoA. (3S)-3-Hydroxyadipyl-CoA + NAD+ <=> 3-Oxoadipyl-CoA + NADH + H+ (R06941, EC 1.1.1.35). Catalysed by 3-hydroxyacyl-CoA dehydrogenase / enoyl-CoA hydratase / 3-hydroxybutyryl-CoA epimerase: PCNPT3_06870.
- 3-Oxoadipyl-CoA <=> Succinyl-CoA. Succinyl-CoA + Acetyl-CoA <=> CoA + 3-Oxoadipyl-CoA (R00829, EC 2.3.1.16). Catalysed by acetyl-CoA acyltransferase: PCNPT3_06865.
- CO2 <=> Formate. CO2 + Hydrogen <=> Formate (R12754, EC 1.17.98.5). Catalysed by formate dehydrogenase (hydrogenase) / hydrogen-dependent carbon dioxide reductase: PCNPT3_12220, PCNPT3_12225.
- 10-Formyltetrahydrofolate <=> 5,10-Methenyltetrahydrofolate. 5,10-Methenyltetrahydrofolate + H2O <=> 10-Formyltetrahydrofolate + H+ (R01655, EC 3.5.4.9). Catalysed by methylenetetrahydrofolate dehydrogenase (NADP+) / methenyltetrahydrofolate cyclohydrolase: PCNPT3_08175.
- 5,10-Methenyltetrahydrofolate <=> 5,10-Methylenetetrahydrofolate. 5,10-Methylenetetrahydrofolate + NADP+ <=> 5,10-Methenyltetrahydrofolate + NADPH (R01220, EC 1.5.1.5). Catalysed by methylenetetrahydrofolate dehydrogenase (NADP+) / methenyltetrahydrofolate cyclohydrolase: PCNPT3_08175.
- (2R)-3-Sulfolactate <=> 3-Sulfopyruvate. (2R)-3-Sulfolactate + NAD+ <=> 3-Sulfopyruvate + NADH + H+ (R07136, EC 1.1.1.37). Catalysed by malate dehydrogenase: PCNPT3_02470.
- D-Galacturonate <=> D-Tagaturonate (R01983, EC 5.3.1.12). Catalysed by glucuronate isomerase: PCNPT3_06910.
- D-Fructose 6-phosphate <=> D-Fructose 1,6-bisphosphate. ATP + D-Fructose 6-phosphate <=> ADP + D-Fructose 1,6-bisphosphate (R00756, EC 2.7.1.11). Catalysed by 6-phosphofructokinase 1: PCNPT3_04210.
- Oxaloacetate <=> Phosphoenolpyruvate. ATP + Oxaloacetate <=> ADP + Phosphoenolpyruvate + CO2 (R00341, EC 4.1.1.49). Catalysed by phosphoenolpyruvate carboxykinase (ATP): PCNPT3_00780.
- (S)-Malate <=> Pyruvate + CO2. (S)-Malate + NADP+ <=> Pyruvate + CO2 + NADPH + H+ (R00216, EC 1.1.1.40). Catalysed by malate dehydrogenase (oxaloacetate-decarboxylating)(NADP+): PCNPT3_10945.
- (Z)-But-2-ene-1,2,3-tricarboxylate <=> (2S,3R)-3-Hydroxybutane-1,2,3-tricarboxylate. (2S,3R)-3-Hydroxybutane-1,2,3-tricarboxylate <=> (Z)-But-2-ene-1,2,3-tricarboxylate + H2O (R04425, EC 4.2.1.99). Catalysed by aconitate hydratase 2 / 2-methylisocitrate dehydratase: PCNPT3_09820.
- Pyruvate <=> Phosphoenolpyruvate. ATP + Pyruvate <=> ADP + Phosphoenolpyruvate (R00200, EC 2.7.1.40). Catalysed by pyruvate kinase: PCNPT3_00520, PCNPT3_05300, PCNPT3_09725.
- Phosphonoacetaldehyde <=> Acetaldehyde. Phosphonoacetaldehyde + H2O <=> Acetaldehyde + Orthophosphate (R00747, EC 3.11.1.1). Catalysed by phosphonoacetaldehyde hydrolase: PCNPT3_09910.
- Pyruvate <=> Acetyl-CoA. Pyruvate + CoA + NAD+ <=> Acetyl-CoA + CO2 + NADH + H+ (R00209, EC 1.2.1.104). Catalysed by pyruvate dehydrogenase E1 component: PCNPT3_03205; dihydrolipoyl dehydrogenase: PCNPT3_01445, PCNPT3_03215; pyruvate dehydrogenase E2 component (dihydrolipoyllysine-residue acetyltransferase): PCNPT3_03210.
- Pyruvate <=> Acetyl-CoA. Acetyl-CoA + Formate <=> CoA + Pyruvate (R00212, EC 2.3.1.54). Catalysed by formate C-acetyltransferase: PCNPT3_01985.
- L-Glutamate <=> L-Glutamine. 2 L-Glutamate + NADP+ <=> L-Glutamine + 2-Oxoglutarate + NADPH + H+ (R00114, EC 1.4.1.13). Catalysed by glutamate synthase (NADPH) large chain: PCNPT3_03230; glutamate synthase (NADPH) small chain: gltD.
- L-Glutamate <=> 2-Oxoglutarate. L-Glutamate + NAD+ + H2O <=> 2-Oxoglutarate + Ammonia + NADH + H+ (R00243, EC 1.4.1.2). Catalysed by glutamate dehydrogenase: PCNPT3_09950.
- 2-Oxoglutarate <=> Succinyl-CoA. 2-Oxoglutarate + CoA + NAD+ <=> Succinyl-CoA + CO2 + NADH + H+ (R08549, EC 1.2.1.105). Catalysed by 2-oxoglutarate dehydrogenase E1 component: PCNPT3_05040; dihydrolipoyl dehydrogenase: PCNPT3_01445, PCNPT3_03215; 2-oxoglutarate dehydrogenase E2 component (dihydrolipoamide succinyltransferase): PCNPT3_05045.
- L-Glutamate <=> L-Glutamyl-tRNA(Glu). tRNA(Glu) + L-Glutamate + ATP <=> L-Glutamyl-tRNA(Glu) + Diphosphate + AMP (R05578, EC 6.1.1.17). Catalysed by glutamyl-tRNA synthetase: PCNPT3_04510.
- L-Glutamyl-tRNA(Glu) <=> (S)-4-Amino-5-oxopentanoate. L-Glutamyl-tRNA(Glu) + NADPH + H+ <=> (S)-4-Amino-5-oxopentanoate + tRNA(Glu) + NADP+ (R04109, EC 1.2.1.70). Catalysed by glutamyl-tRNA reductase: PCNPT3_07530.
- (S)-4-Amino-5-oxopentanoate <=> 5-Aminolevulinate. 5-Aminolevulinate <=> (S)-4-Amino-5-oxopentanoate (R02272, EC 5.4.3.8). Catalysed by glutamate-1-semialdehyde 2,1-aminomutase: PCNPT3_03010.
- 5-Aminolevulinate <=> Porphobilinogen. 2 5-Aminolevulinate <=> Porphobilinogen + 2 H2O (R00036, EC 4.2.1.24). Catalysed by porphobilinogen synthase: PCNPT3_02555.
- Porphobilinogen <=> Hydroxymethylbilane. 4 Porphobilinogen + H2O <=> Hydroxymethylbilane + 4 Ammonia (R00084, EC 2.5.1.61). Catalysed by hydroxymethylbilane synthase: PCNPT3_00595.
- Hydroxymethylbilane <=> Uroporphyrinogen III. Hydroxymethylbilane <=> Uroporphyrinogen III + H2O (R03165, EC 4.2.1.75). Catalysed by uroporphyrinogen-III synthase: PCNPT3_00600.
- Uroporphyrinogen III <=> Precorrin 2. 2 S-Adenosyl-L-methionine + Uroporphyrinogen III <=> 2 S-Adenosyl-L-homocysteine + Precorrin 2 (R03194, EC 2.1.1.107). Catalysed by uroporphyrin-III C-methyltransferase / precorrin-2 dehydrogenase / sirohydrochlorin ferrochelatase: PCNPT3_02475; uroporphyrin-III C-methyltransferase: PCNPT3_00605.
- Precorrin 2 <=> Sirohydrochlorin. Precorrin 2 + NAD+ <=> Sirohydrochlorin + NADH + H+ (R03947, EC 1.3.1.76). Catalysed by uroporphyrin-III C-methyltransferase / precorrin-2 dehydrogenase / sirohydrochlorin ferrochelatase: PCNPT3_02475.
- 3-Phospho-D-glycerate <=> 3-Phosphonooxypyruvate. 3-Phospho-D-glycerate + NAD+ <=> 3-Phosphonooxypyruvate + NADH + H+ (R01513, EC 1.1.1.95). Catalysed by D-3-phosphoglycerate dehydrogenase / 2-oxoglutarate reductase: PCNPT3_10775.
- D-Ribose 5-phosphate <=> 5-Phospho-alpha-D-ribose 1-diphosphate. ATP + D-Ribose 5-phosphate <=> AMP + 5-Phospho-alpha-D-ribose 1-diphosphate (R01049, EC 2.7.6.1). Catalysed by ribose-phosphate pyrophosphokinase: PCNPT3_08890.
- L-Serine <=> O-Acetyl-L-serine. L-Serine + Acetyl-CoA <=> O-Acetyl-L-serine + CoA (R00586, EC 2.3.1.30). Catalysed by serine O-acetyltransferase: cysE (PCNPT3_02330).
- Hydrogen sulfide + O-Acetyl-L-serine <=> Acetate + L-Cysteine. O-Acetyl-L-serine + Hydrogen sulfide <=> L-Cysteine + Acetate (R00897, EC 2.5.1.47). Catalysed by cysteine synthase: PCNPT3_07105.
- L-Serine <=> 5,10-Methylenetetrahydromethanopterin. L-Serine + 5,6,7,8-Tetrahydromethanopterin <=> 5,10-Methylenetetrahydromethanopterin + Glycine + H2O (R09099, EC 2.1.2.1). Catalysed by glycine hydroxymethyltransferase: PCNPT3_04415.
- 2-Phospho-D-glycerate <=> 3-Phospho-D-glycerate (R01518, EC 5.4.2.11, 5.4.2.12). Catalysed by 2,3-bisphosphoglycerate-dependent phosphoglycerate mutase: gpmA (PCNPT3_07805); 2,3-bisphosphoglycerate-independent phosphoglycerate mutase: PCNPT3_11475.
- alpha-D-Glucose 6-phosphate <=> beta-D-Fructose 6-phosphate (R02740, EC 5.3.1.9). Catalysed by glucose-6-phosphate isomerase: PCNPT3_02595.
- 4-Hydroxybenzoate <=> Phenol. 4-Hydroxybenzoate <=> Phenol + CO2 (R01238, EC 4.1.1.61). Catalysed by flavin prenyltransferase: PCNPT3_10905.
- Formaldehyde <=> S-(Hydroxymethyl)glutathione. Glutathione + Formaldehyde <=> S-(Hydroxymethyl)glutathione (R06982, EC 4.4.1.22). Catalysed by S-(hydroxymethyl)glutathione synthase: PCNPT3_05390.
- S-(Hydroxymethyl)glutathione <=> S-Formylglutathione. S-(Hydroxymethyl)glutathione + NAD+ <=> S-Formylglutathione + NADH + H+ (R06983, EC 1.1.1.284). Catalysed by S-(hydroxymethyl)glutathione dehydrogenase / alcohol dehydrogenase: PCNPT3_03310.
- S-Formylglutathione <=> Formate. S-Formylglutathione + H2O <=> Formate + Glutathione (R00527, EC 3.1.2.12). Catalysed by S-formylglutathione hydrolase: PCNPT3_03305.
- 2-Dehydro-3-deoxy-D-gluconate <=> (4S)-4,6-Dihydroxy-2,5-dioxohexanoate. 2-Dehydro-3-deoxy-D-gluconate + NAD+ <=> (4S)-4,6-Dihydroxy-2,5-dioxohexanoate + NADH + H+ (R01542, EC 1.1.1.127). Catalysed by 2-dehydro-3-deoxy-D-gluconate 5-dehydrogenase: PCNPT3_00570.
- L-Aspartate 4-semialdehyde <=> (2S,4S)-4-Hydroxy-2,3,4,5-tetrahydrodipicolinate. L-Aspartate 4-semialdehyde + Pyruvate <=> (2S,4S)-4-Hydroxy-2,3,4,5-tetrahydrodipicolinate + H2O (R10147, EC 4.3.3.7). Catalysed by 4-hydroxy-tetrahydrodipicolinate synthase: PCNPT3_06315.
- L-2,4-Diaminobutanoate <=> 1,3-Diaminopropane. L-2,4-Diaminobutanoate <=> 1,3-Diaminopropane + CO2 (R07650, EC 4.1.1.86). Catalysed by L-2,4-diaminobutyrate decarboxylase: PCNPT3_08245.
- 3-Hydroxypimeloyl-CoA <=> 3-Oxopimeloyl-CoA. 3-Hydroxypimeloyl-CoA + NAD+ <=> 3-Oxopimeloyl-CoA + NADH + H+ (R05305, EC 1.1.1.35). Catalysed by 3-hydroxyacyl-CoA dehydrogenase / enoyl-CoA hydratase / 3-hydroxybutyryl-CoA epimerase: PCNPT3_06870.
- 3-Oxopimeloyl-CoA <=> Glutaryl-CoA. 3-Oxopimeloyl-CoA + CoA <=> Glutaryl-CoA + Acetyl-CoA (R05586, EC 2.3.1.16). Catalysed by acetyl-CoA acyltransferase: PCNPT3_06865.
- Ammonia <=> L-Glutamine. ATP + L-Glutamate + Ammonia <=> ADP + Orthophosphate + L-Glutamine (R00253, EC 6.3.1.2). Catalysed by glutamine synthetase: PCNPT3_01250.
- Thiosulfate <=> Sulfite. Thiosulfate + Cyanide ion <=> Sulfite + Thiocyanate (R01931, EC 2.8.1.1). Catalysed by thiosulfate/3-mercaptopyruvate sulfurtransferase: PCNPT3_06085; thiosulfate sulfurtransferase: PCNPT3_02635.
- Carbamoyl phosphate <=> Ammonia + CO2. ATP + Ammonia + HCO3- <=> ADP + Carbamoyl phosphate + H2O (R00150, EC 2.7.2.2). Catalysed by carbamate kinase: PCNPT3_02425.
- D-Glucose 1-phosphate <=> UDP-glucose. UTP + D-Glucose 1-phosphate <=> Diphosphate + UDP-glucose (R00289, EC 2.7.7.9). Catalysed by UTP--glucose-1-phosphate uridylyltransferase: PCNPT3_03960.
- UDP-glucose <=> UDP-glucuronate. UDP-glucose + H2O + 2 NAD+ <=> UDP-glucuronate + 2 NADH + 2 H+ (R00286, EC 1.1.1.22). Catalysed by UDPglucose 6-dehydrogenase: PCNPT3_11680.
- O-Phospho-L-serine <=> L-Serine. O-Phospho-L-serine + H2O <=> L-Serine + Orthophosphate (R00582, EC 3.1.3.3). Catalysed by phosphoserine phosphatase: PCNPT3_07150.
- (R)-Lactate <=> Pyruvate. (R)-Lactate + NAD+ <=> Pyruvate + NADH + H+ (R00704, EC 1.1.1.28). Catalysed by D-lactate dehydrogenase: PCNPT3_04870.
- Ethanol <=> Acetaldehyde. Ethanol + NAD+ <=> Acetaldehyde + NADH + H+ (R00754, EC 1.1.1.1). Catalysed by S-(hydroxymethyl)glutathione dehydrogenase / alcohol dehydrogenase: PCNPT3_03310; acetaldehyde dehydrogenase / alcohol dehydrogenase: PCNPT3_01945; alcohol dehydrogenase: PCNPT3_04145.
- D-Fructose 1-phosphate <=> Glycerone phosphate. D-Fructose 1-phosphate <=> Glycerone phosphate + D-Glyceraldehyde (R02568, EC 4.1.2.13). Catalysed by fructose-bisphosphate aldolase, class I: PCNPT3_07800; fructose-bisphosphate aldolase, class II: PCNPT3_11065.
- alpha-D-Glucose <=> beta-D-Glucose (R01602, EC 5.1.3.3). Catalysed by aldose 1-epimerase: PCNPT3_05735.
- beta-D-Glucose <=> beta-D-Glucose 6-phosphate. ATP + beta-D-Glucose <=> ADP + beta-D-Glucose 6-phosphate (R01600, EC 2.7.1.2). Catalysed by glucokinase: glk (PCNPT3_05310).
- alpha-D-Glucose <=> alpha-D-Glucose 6-phosphate. ATP + alpha-D-Glucose <=> ADP + alpha-D-Glucose 6-phosphate (R01786, EC 2.7.1.2). Catalysed by glucokinase: glk.
- D-Glucose 1-phosphate <=> alpha-D-Glucose 6-phosphate (R00959, EC 5.4.2.2). Catalysed by phosphoglucomutase: PCNPT3_03065.
- Butanal <=> Butanoyl-CoA. Butanal + CoA + NAD+ <=> Butanoyl-CoA + NADH + H+ (R01172, EC 1.2.1.10). Catalysed by acetaldehyde dehydrogenase / alcohol dehydrogenase: PCNPT3_01945.
- Butanoyl-CoA <=> Crotonoyl-CoA. Butanoyl-CoA + NAD+ <=> Crotonoyl-CoA + NADH + H+ (R01171, EC 1.3.1.44). Catalysed by enoyl-[acyl-carrier protein] reductase / trans-2-enoyl-CoA reductase (NAD+): PCNPT3_10710.
- Benzoyl phosphate <=> Benzoate. Benzoyl phosphate + H2O <=> Benzoate + Orthophosphate (R01421, EC 3.6.1.7). Catalysed by acylphosphatase: PCNPT3_06540.
- D-Glucuronate <=> D-Fructuronate (R01482, EC 5.3.1.12). Catalysed by glucuronate isomerase: PCNPT3_06910.
- Pyridoxamine <=> Pyridoxal. Pyridoxamine + H2O + Oxygen <=> Pyridoxal + Ammonia + Hydrogen peroxide (R01710, EC 1.4.3.5). Catalysed by pyridoxamine 5'-phosphate oxidase: PCNPT3_08150.
- Pyridoxine <=> Pyridoxal. Pyridoxine + Oxygen <=> Pyridoxal + Hydrogen peroxide (R01711, EC 1.4.3.5). Catalysed by pyridoxamine 5'-phosphate oxidase: PCNPT3_08150.
- L-Homoserine <=> O-Phospho-L-homoserine. ATP + L-Homoserine <=> ADP + O-Phospho-L-homoserine (R01771, EC 2.7.1.39). Catalysed by homoserine kinase: PCNPT3_03785.
- O-Phospho-L-homoserine <=> L-Threonine. O-Phospho-L-homoserine + H2O <=> L-Threonine + Orthophosphate (R01466, EC 4.2.3.1). Catalysed by threonine synthase: PCNPT3_03790.
- L-Homoserine <=> L-Aspartate 4-semialdehyde. L-Homoserine + NAD+ <=> L-Aspartate 4-semialdehyde + NADH + H+ (R01773, EC 1.1.1.3). Catalysed by bifunctional aspartokinase / homoserine dehydrogenase 1: thrA.
- L-Homoserine <=> L-Aspartate 4-semialdehyde. L-Homoserine + NADP+ <=> L-Aspartate 4-semialdehyde + NADPH + H+ (R01775, EC 1.1.1.3). Catalysed by bifunctional aspartokinase / homoserine dehydrogenase 1: thrA.
- D-Mannonate <=> D-Fructuronate. D-Mannonate + NAD+ <=> D-Fructuronate + NADH + H+ (R02454, EC 1.1.1.57). Catalysed by fructuronate reductase: PCNPT3_06915.
- Trimethylamine N-oxide <=> Trimethylamine. Trimethylamine + 2 Ferricytochrome c + H2O <=> Trimethylamine N-oxide + 2 Ferrocytochrome c + 2 H+ (R02560, EC 1.7.2.3). Catalysed by trimethylamine-N-oxide reductase (cytochrome c): PCNPT3_00635.
- N-Succinyl-LL-2,6-diaminoheptanedioate <=> LL-2,6-Diaminoheptanedioate. N-Succinyl-LL-2,6-diaminoheptanedioate + H2O <=> Succinate + LL-2,6-Diaminoheptanedioate (R02734, EC 3.5.1.18). Catalysed by succinyl-diaminopimelate desuccinylase: PCNPT3_07130.
- LL-2,6-Diaminoheptanedioate <=> meso-2,6-Diaminoheptanedioate (R02735, EC 5.1.1.7). Catalysed by diaminopimelate epimerase: PCNPT3_00320.
- meso-2,6-Diaminoheptanedioate <=> L-Lysine. meso-2,6-Diaminoheptanedioate <=> L-Lysine + CO2 (R00451, EC 4.1.1.20). Catalysed by diaminopimelate decarboxylase: PCNPT3_00325.
- D-Fructose <=> D-Fructose 1-phosphate. Protein N(pi)-phospho-L-histidine + D-Fructose <=> Protein histidine + D-Fructose 1-phosphate (R03232, EC 2.7.1.202). Catalysed by fructose PTS system EIIB component: PCNPT3_00985; fructose PTS system EIIBC or EIIC component: PCNPT3_01210.
- 7-Methyl-3-oxo-6-octenoyl-CoA <=> 5-Methylhex-4-enoyl-CoA + Acetyl-CoA. 7-Methyl-3-oxo-6-octenoyl-CoA + CoA <=> 5-Methylhex-4-enoyl-CoA + Acetyl-CoA (R08091, EC 2.3.1.16). Catalysed by acetyl-CoA acyltransferase: PCNPT3_06865.
- (2E)-5-Methylhexa-2,4-dienoyl-CoA <=> 3-Hydroxy-5-methylhex-4-enoyl-CoA. (2E)-5-Methylhexa-2,4-dienoyl-CoA + H2O <=> 3-Hydroxy-5-methylhex-4-enoyl-CoA (R08093, EC 4.2.1.17). Catalysed by 3-hydroxyacyl-CoA dehydrogenase / enoyl-CoA hydratase / 3-hydroxybutyryl-CoA epimerase: PCNPT3_06870.
- 3-Hydroxy-5-methylhex-4-enoyl-CoA <=> 5-Methyl-3-oxo-4-hexenoyl-CoA. 3-Hydroxy-5-methylhex-4-enoyl-CoA + NAD+ <=> 5-Methyl-3-oxo-4-hexenoyl-CoA + NADH + H+ (R08094, EC 1.1.1.35). Catalysed by 3-hydroxyacyl-CoA dehydrogenase / enoyl-CoA hydratase / 3-hydroxybutyryl-CoA epimerase: PCNPT3_06870.
- 5-Methyl-3-oxo-4-hexenoyl-CoA <=> 3-Methylcrotonyl-CoA. 5-Methyl-3-oxo-4-hexenoyl-CoA + CoA <=> 3-Methylcrotonyl-CoA + Acetyl-CoA (R08095, EC 2.3.1.16). Catalysed by acetyl-CoA acyltransferase: PCNPT3_06865.
- 2-Aminoethylphosphonate <=> Phosphonoacetaldehyde. 2-Aminoethylphosphonate + Pyruvate <=> Phosphonoacetaldehyde + L-Alanine (R04152, EC 2.6.1.37). Catalysed by 2-aminoethylphosphonate-pyruvate transaminase: PCNPT3_05535, PCNPT3_09905.
- O-Phospho-L-serine <=> 3-Phosphonooxypyruvate. O-Phospho-L-serine + 2-Oxoglutarate <=> 3-Phosphonooxypyruvate + L-Glutamate (R04173, EC 2.6.1.52). Catalysed by phosphoserine aminotransferase: PCNPT3_03335.
- 2,3,4,5-Tetrahydrodipicolinate <=> (2S,4S)-4-Hydroxy-2,3,4,5-tetrahydrodipicolinate. 2,3,4,5-Tetrahydrodipicolinate + NAD+ + H2O <=> (2S,4S)-4-Hydroxy-2,3,4,5-tetrahydrodipicolinate + NADH + H+ (R04198, EC 1.17.1.8). Catalysed by 4-hydroxy-tetrahydrodipicolinate reductase: PCNPT3_12775.
- 2,3,4,5-Tetrahydrodipicolinate <=> (2S,4S)-4-Hydroxy-2,3,4,5-tetrahydrodipicolinate. 2,3,4,5-Tetrahydrodipicolinate + NADP+ + H2O <=> (2S,4S)-4-Hydroxy-2,3,4,5-tetrahydrodipicolinate + NADPH + H+ (R04199, EC 1.17.1.8). Catalysed by 4-hydroxy-tetrahydrodipicolinate reductase: PCNPT3_12775.
- 2,3,4,5-Tetrahydrodipicolinate <=> N-Succinyl-2-L-amino-6-oxoheptanedioate. Succinyl-CoA + 2,3,4,5-Tetrahydrodipicolinate + H2O <=> CoA + N-Succinyl-2-L-amino-6-oxoheptanedioate (R04365, EC 2.3.1.117). Catalysed by 2,3,4,5-tetrahydropyridine-2,6-dicarboxylate N-succinyltransferase: PCNPT3_03885.
- trans-3-Chloro-2-propene-1-ol <=> trans-3-Chloroallyl aldehyde. trans-3-Chloro-2-propene-1-ol + NAD+ <=> trans-3-Chloroallyl aldehyde + NADH + H+ (R05233, EC 1.1.1.1). Catalysed by S-(hydroxymethyl)glutathione dehydrogenase / alcohol dehydrogenase: PCNPT3_03310; acetaldehyde dehydrogenase / alcohol dehydrogenase: PCNPT3_01945; alcohol dehydrogenase: PCNPT3_04145.
- cis-3-Chloro-2-propene-1-ol <=> cis-3-Chloroallyl aldehyde. cis-3-Chloro-2-propene-1-ol + NAD+ <=> cis-3-Chloroallyl aldehyde + NADH + H+ (R05234, EC 1.1.1.1). Catalysed by S-(hydroxymethyl)glutathione dehydrogenase / alcohol dehydrogenase: PCNPT3_03310; acetaldehyde dehydrogenase / alcohol dehydrogenase: PCNPT3_01945; alcohol dehydrogenase: PCNPT3_04145.
- Benzoylacetyl-CoA <=> Benzoyl-CoA. Benzoylacetyl-CoA + CoA <=> Benzoyl-CoA + Acetyl-CoA (R05506, EC 2.3.1.16). Catalysed by acetyl-CoA acyltransferase: PCNPT3_06865.
- D-Mannonate <=> 2-Dehydro-3-deoxy-D-gluconate. D-Mannonate <=> 2-Dehydro-3-deoxy-D-gluconate + H2O (R05606, EC 4.2.1.8). Catalysed by mannonate dehydratase: PCNPT3_06940.
- 1-Hydroxymethylnaphthalene <=> 1-Naphthaldehyde. 1-Hydroxymethylnaphthalene + NAD+ <=> 1-Naphthaldehyde + NADH + H+ (R06917, EC 1.1.1.1). Catalysed by S-(hydroxymethyl)glutathione dehydrogenase / alcohol dehydrogenase: PCNPT3_03310; acetaldehyde dehydrogenase / alcohol dehydrogenase: PCNPT3_01945; alcohol dehydrogenase: PCNPT3_04145.
- (2-Naphthyl)methanol <=> 2-Naphthaldehyde. (2-Naphthyl)methanol + NAD+ <=> 2-Naphthaldehyde + NADH + H+ (R06927, EC 1.1.1.1). Catalysed by S-(hydroxymethyl)glutathione dehydrogenase / alcohol dehydrogenase: PCNPT3_03310; acetaldehyde dehydrogenase / alcohol dehydrogenase: PCNPT3_01945; alcohol dehydrogenase: PCNPT3_04145.
- 3,24-Dioxocholest-4-en-26-oyl-CoA <=> 3-Oxochol-4-en-24-oyl-CoA. 3,24-Dioxocholest-4-en-26-oyl-CoA + CoA <=> 3-Oxochol-4-en-24-oyl-CoA + Propanoyl-CoA (R13467, EC 2.3.1.16). Catalysed by acetyl-CoA acyltransferase: PCNPT3_06865.
- 3,22-Dioxochol-4-en-24-oyl-CoA <=> 3-Oxopregnene-20-carboxyl-CoA. 3,22-Dioxochol-4-en-24-oyl-CoA + CoA <=> 3-Oxopregnene-20-carboxyl-CoA + Acetyl-CoA (R13471, EC 2.3.1.16). Catalysed by acetyl-CoA acyltransferase: PCNPT3_06865.
- 3-[(3aS,4S,5R,7aS)-5-Hydroxy-7a-methyl-1-oxooctahydro-1H-inden-4-yl]-3-oxopropanoyl-CoA <=> (3aS,4S,5R,7aS)-5-Hydroxy-7a-methyl-1-oxooctahydro-1H-indene-4-carboxyl-CoA + Acetyl-CoA. 3-[(3aS,4S,5R,7aS)-5-Hydroxy-7a-methyl-1-oxooctahydro-1H-inden-4-yl]-3-oxopropanoyl-CoA + CoA <=> (3aS,4S,5R,7aS)-5-Hydroxy-7a-methyl-1-oxooctahydro-1H-indene-4-carboxyl-CoA + Acetyl-CoA (R13479, EC 2.3.1.16). Catalysed by acetyl-CoA acyltransferase: PCNPT3_06865.
- 9-Carboxy-6-methyl-3,7-dioxononanoyl-CoA <=> 7-Carboxy-4-methyl-5-oxoheptanoyl-CoA. 9-Carboxy-6-methyl-3,7-dioxononanoyl-CoA + CoA <=> 7-Carboxy-4-methyl-5-oxoheptanoyl-CoA + Acetyl-CoA (R13483, EC 2.3.1.16). Catalysed by acetyl-CoA acyltransferase: PCNPT3_06865.

## Other genes on the map
- PCNPT3_10315: 5-keto-4-deoxyuronate isomerase [K01815; EC 5.3.1.17]
- PCNPT3_00640: cytochrome c-type protein TorC [K03532]
- torD (PCNPT3_00630): chaperone protein TorD [K03533]
- PCNPT3_04275: ferredoxin, 2Fe-2S type, ISC system [K04755]

## Modules complete in this genome
- Pentose phosphate pathway, non-oxidative phase, fructose-6P => ribose-5P (M00007)
- Dissimilatory nitrate reduction, nitrate => ammonia (M00530)
- Phosphate acetyltransferase-acetate kinase pathway, acetyl-CoA => acetate (M00579)
- CAM (Crassulacean acid metabolism), dark (M00168)

## Related pathways
- Glycolysis / Gluconeogenesis; Citrate cycle (TCA cycle); Pentose phosphate pathway; Fructose and mannose metabolism; Ascorbate and aldarate metabolism; Purine metabolism; Glycine, serine and threonine metabolism; Lysine biosynthesis; Lysine degradation; Tyrosine metabolism; Phenylalanine metabolism; Benzoate degradation; Phosphonate and phosphinate metabolism; Inositol phosphate metabolism; Pyruvate metabolism; Chloroalkane and chloroalkene degradation; Naphthalene degradation; Aminobenzoate degradation; Glyoxylate and dicarboxylate metabolism; Methane metabolism; Vitamin B6 metabolism; Nicotinate and nicotinamide metabolism; Pinene, camphor and geraniol degradation; Nitrogen metabolism; Sulfur metabolism; Caprolactam degradation
